phosphate acquisition in an organism or community that the file does not name
Subsystem of GCA_900475675.1 (dienerlab/2026_strain_course), a genome-scale metabolic model of an organism or community that the file does not name. It holds 3 reactions and 1 gene.

1. Glycerone phosphate phosphohydrolase (alkaline optimum) (rxn00743_c0), EC 3.1.3.1
   H2O + Glycerone-phosphate -> Phosphate + Glycerone  (cytosol)

2. thiamin monophosphate phosphohydrolase (rxn01539_c0), EC 3.1.3.100
   H2O + Thiamine phosphate -> Phosphate + Thiamin  (cytosol)
   Genes: LS483403_1_1558

3. 4-Nitrophenyl phosphate phosphohydrolase (rxn02166_c0), EC 3.1.3.1
   H2O + 4-Nitrophenyl phosphate -> Phosphate + PNP  (cytosol)